A KEGG organism pathway
Organism: Pseudoalteromonas issachenkonii (Prokaryotes > Bacteria > other Gammaproteobacteria > Pseudoalteromonas)
Projected from a reference pathway through KEGG orthologs, so not all of it need apply to this organism.
Only part of this genome's gene assignments is listed here.

[Reaction sequence 1]
(1) alpha-D-Glucose => alpha-D-Glucose 6-phosphate. ATP + alpha-D-Glucose <=> ADP + alpha-D-Glucose 6-phosphate (R01786, EC 2.7.1.2). Catalysed by glucokinase: PI2015_1349.
(2) alpha-D-Glucose 6-phosphate <=> D-Fructose 6-phosphate (R13199, EC 5.3.1.9). Catalysed by glucose-6-phosphate isomerase: PI2015_1825.
(3) D-Fructose 6-phosphate => D-Fructose 1,6-bisphosphate. ATP + D-Fructose 6-phosphate <=> ADP + D-Fructose 1,6-bisphosphate (R00756, EC 2.7.1.11). Catalysed by 6-phosphofructokinase 1: PI2015_1485.
(4) D-Fructose 1,6-bisphosphate <=> Glycerone phosphate + D-Glyceraldehyde 3-phosphate (R01068, EC 4.1.2.13). Catalysed by fructose-bisphosphate aldolase, class II: PI2015_1882, PI2015_2410.
(5) Glycerone phosphate <=> D-Glyceraldehyde 3-phosphate. D-Glyceraldehyde 3-phosphate <=> Glycerone phosphate (R01015, EC 5.3.1.1). Catalysed by triosephosphate isomerase (TIM): PI2015_2114.
(6) D-Glyceraldehyde 3-phosphate <=> 3-Phospho-D-glyceroyl phosphate. D-Glyceraldehyde 3-phosphate + Orthophosphate + NAD+ <=> 3-Phospho-D-glyceroyl phosphate + NADH + H+ (R01061, EC 1.2.1.12). Catalysed by glyceraldehyde 3-phosphate dehydrogenase (phosphorylating): PI2015_1115, PI2015_1353.
(7) 3-Phospho-D-glyceroyl phosphate <=> 3-Phospho-D-glycerate. ATP + 3-Phospho-D-glycerate <=> ADP + 3-Phospho-D-glyceroyl phosphate (R01512, EC 2.7.2.3). Catalysed by phosphoglycerate kinase: PI2015_2411.
(8) 3-Phospho-D-glycerate <=> 2-Phospho-D-glycerate. 2-Phospho-D-glycerate <=> 3-Phospho-D-glycerate (R01518, EC 5.4.2.11). Catalysed by 2,3-bisphosphoglycerate-dependent phosphoglycerate mutase: PI2015_2120.
(9) 2-Phospho-D-glycerate <=> Phosphoenolpyruvate. 2-Phospho-D-glycerate <=> Phosphoenolpyruvate + H2O (R00658, EC 4.2.1.11). Catalysed by enolase 1/2/3: PI2015_2263.
(10) Phosphoenolpyruvate => Pyruvate. ATP + Pyruvate <=> ADP + Phosphoenolpyruvate (R00200, EC 2.7.1.40). Catalysed by pyruvate kinase: PI2015_1400.

[Reaction sequence 2 (genes listed for only part of it)]
(1) D-Fructose 6-phosphate + D-Glyceraldehyde 3-phosphate <=> D-Erythrose 4-phosphate + D-Xylulose 5-phosphate (R01067, EC 2.2.1.1). Catalysed by transketolase: PI2015_2326.
(2) D-Erythrose 4-phosphate + D-Fructose 6-phosphate <=> Sedoheptulose 7-phosphate + D-Glyceraldehyde 3-phosphate. Reaction R08575.
(3) Sedoheptulose 7-phosphate + D-Glyceraldehyde 3-phosphate <=> D-Ribose 5-phosphate + D-Xylulose 5-phosphate (R01641, EC 2.2.1.1). Catalysed by transketolase: PI2015_2326.
(4) D-Xylulose 5-phosphate <=> D-Ribulose 5-phosphate. D-Ribulose 5-phosphate <=> D-Xylulose 5-phosphate (R01529, EC 5.1.3.1). Catalysed by ribulose-phosphate 3-epimerase: PI2015_0309.
(5) D-Ribulose 5-phosphate <=> D-Ribose 5-phosphate. Reaction R01056.

[Reaction sequence 3 (genes listed for only part of it)]
(1) Oxaloacetate + Acetyl-CoA <=> Citrate. Reaction R00351.
(2) Citrate => Isocitrate. Citrate <=> cis-Aconitate + H2O (R01325, EC 4.2.1.3). Catalysed by aconitate hydratase 2 / 2-methylisocitrate dehydratase: PI2015_1276. Then: Isocitrate <=> cis-Aconitate + H2O (R01900, EC 4.2.1.3). Catalysed by aconitate hydratase 2 / 2-methylisocitrate dehydratase: PI2015_1276. Alternatively: Citrate <=> Isocitrate (R01324, EC 4.2.1.3). Catalysed by aconitate hydratase 2 / 2-methylisocitrate dehydratase: PI2015_1276.
(3) Isocitrate => 2-Oxoglutarate. Isocitrate + NADP+ <=> Oxalosuccinate + NADPH + H+ (R01899, EC 1.1.1.42). Catalysed by isocitrate dehydrogenase: PI2015_1269. Then: Oxalosuccinate <=> 2-Oxoglutarate + CO2 (R00268, EC 1.1.1.42). Catalysed by isocitrate dehydrogenase: PI2015_1269. Alternatively: Isocitrate + NADP+ <=> 2-Oxoglutarate + CO2 + NADPH + H+ (R00267, EC 1.1.1.42). Catalysed by isocitrate dehydrogenase: PI2015_1269.

[Reaction sequence 4 (genes listed for only part of it)]
(1) CO2 + D-Ribulose 1,5-bisphosphate => 3-Phospho-D-glycerate. Reaction R00024.
(2) 3-Phospho-D-glycerate <=> 3-Phospho-D-glyceroyl phosphate. Reaction R01512 (PI2015_2411), as in step 7 of reaction sequence 1.
(3) 3-Phospho-D-glyceroyl phosphate <=> D-Glyceraldehyde 3-phosphate. Reaction R01061 (PI2015_1115, PI2015_1353), as in step 6 of reaction sequence 1.
(4) D-Glyceraldehyde 3-phosphate <=> Glycerone phosphate. Reaction R01015 (PI2015_2114), as in step 5 of reaction sequence 1.
(5) D-Glyceraldehyde 3-phosphate + Glycerone phosphate <=> D-Fructose 1,6-bisphosphate. Reaction R01068 (PI2015_1882, PI2015_2410), as in step 4 of reaction sequence 1.
(6) D-Fructose 1,6-bisphosphate => D-Fructose 6-phosphate. D-Fructose 1,6-bisphosphate + H2O <=> D-Fructose 6-phosphate + Orthophosphate (R00762, EC 3.1.3.11). Catalysed by fructose-1,6-bisphosphatase I: PI2015_0370, PI2015_1881.
(7) D-Fructose 6-phosphate + D-Glyceraldehyde 3-phosphate <=> D-Erythrose 4-phosphate + D-Xylulose 5-phosphate. Reaction R01067 (PI2015_2326), as in step 1 of reaction sequence 2.
(8) D-Erythrose 4-phosphate + Glycerone phosphate => Sedoheptulose 1,7-bisphosphate. Sedoheptulose 1,7-bisphosphate <=> Glycerone phosphate + D-Erythrose 4-phosphate (R01829, EC 4.1.2.13). Catalysed by fructose-bisphosphate aldolase, class II: PI2015_1882, PI2015_2410.
(9) From the product of step 7: D-Erythrose 4-phosphate + D-Fructose 6-phosphate <=> Sedoheptulose 7-phosphate + D-Glyceraldehyde 3-phosphate. Reaction R08575.
(10) From the product of step 8: Sedoheptulose 1,7-bisphosphate => Sedoheptulose 7-phosphate. Reaction R01845.
(11) Sedoheptulose 7-phosphate + D-Glyceraldehyde 3-phosphate <=> D-Ribose 5-phosphate + D-Xylulose 5-phosphate. Reaction R01641 (PI2015_2326), as in step 3 of reaction sequence 2.
(12) D-Ribose 5-phosphate <=> D-Ribulose 5-phosphate. Reaction R01056.
(13) From the product of step 11: D-Xylulose 5-phosphate <=> D-Ribulose 5-phosphate. Reaction R01529 (PI2015_0309), as in step 4 of reaction sequence 2.
(14) D-Ribulose 5-phosphate => D-Ribulose 1,5-bisphosphate. Reaction R01523.

[Reaction sequence 5 (genes listed for only part of it)]
(1) Glycine + Lipoylprotein => [Protein]-S8-aminomethyldihydrolipoyllysine + CO2. Reaction R03425.
(2) [Protein]-S8-aminomethyldihydrolipoyllysine + Tetrahydrofolate <=> Dihydrolipoylprotein + 5,10-Methylenetetrahydrofolate + Ammonia (R04125, EC 2.1.2.10). Catalysed by glycine cleavage system T protein (aminomethyltransferase): PI2015_0559.
(3) Dihydrolipoylprotein => Lipoylprotein. Dihydrolipoylprotein + NAD+ <=> Lipoylprotein + NADH + H+ (R03815, EC 1.8.1.4). Catalysed by dihydrolipoyl dehydrogenase: PI2015_2243, PI2015_2640.
(4) From the substrate of step 2: Glycine + Tetrahydrofolate => Ammonia + 5,10-Methylenetetrahydrofolate. Glycine + Tetrahydrofolate + NAD+ <=> 5,10-Methylenetetrahydrofolate + Ammonia + CO2 + NADH + H+ (R01221, EC 1.4.1.27). Catalysed by dihydrolipoyl dehydrogenase: PI2015_2243, PI2015_2640; glycine cleavage system T protein (aminomethyltransferase): PI2015_0559.

[Reaction sequence 6 (genes listed for only part of it)]
(1) 3-Phospho-D-glycerate => 3-Phosphonooxypyruvate. 3-Phospho-D-glycerate + NAD+ <=> 3-Phosphonooxypyruvate + NADH + H+ (R01513, EC 1.1.1.95). Catalysed by D-3-phosphoglycerate dehydrogenase / 2-oxoglutarate reductase: PI2015_2331.
(2) 3-Phosphonooxypyruvate => O-Phospho-L-serine. O-Phospho-L-serine + 2-Oxoglutarate <=> 3-Phosphonooxypyruvate + L-Glutamate (R04173, EC 2.6.1.52). Catalysed by phosphoserine aminotransferase: PI2015_1420.
(3) O-Phospho-L-serine => L-Serine. Reaction R00582.

[Further reactions]
* Acetyl-CoA => Malonyl-CoA. ATP + Acetyl-CoA + HCO3- <=> ADP + Orthophosphate + Malonyl-CoA (R00742, EC 6.4.1.2). Catalysed by acetyl-CoA carboxylase carboxyl transferase subunit beta: PI2015_2091.
* 3-Hydroxypropionyl-CoA => Propenoyl-CoA. 3-Hydroxypropionyl-CoA <=> Propenoyl-CoA + H2O (R03045, EC 4.2.1.17). Catalysed by 3-hydroxyacyl-CoA dehydrogenase / enoyl-CoA hydratase / 3-hydroxybutyryl-CoA epimerase: PI2015_1012.
* Succinate <=> Fumarate. Quinone + Succinate <=> Hydroquinone + Fumarate (R02164, EC 1.3.5.1). Catalysed by succinate dehydrogenase flavoprotein subunit: PI2015_1567; succinate dehydrogenase membrane anchor subunit: PI2015_1568.
* Crotonoyl-CoA <=> (S)-3-Hydroxybutanoyl-CoA. (S)-3-Hydroxybutanoyl-CoA <=> Crotonoyl-CoA + H2O (R03026, EC 4.2.1.17). Catalysed by 3-hydroxyacyl-CoA dehydrogenase / enoyl-CoA hydratase / 3-hydroxybutyryl-CoA epimerase: PI2015_1012.
* (S)-3-Hydroxybutanoyl-CoA <=> Acetoacetyl-CoA. (S)-3-Hydroxybutanoyl-CoA + NAD+ <=> Acetoacetyl-CoA + NADH + H+ (R01975, EC 1.1.1.35). Catalysed by 3-hydroxyacyl-CoA dehydrogenase / enoyl-CoA hydratase / 3-hydroxybutyryl-CoA epimerase: PI2015_1012.
* Acetoacetyl-CoA <=> Acetyl-CoA. 2 Acetyl-CoA <=> CoA + Acetoacetyl-CoA (R00238, EC 2.3.1.9). Catalysed by acetyl-CoA C-acetyltransferase: PI2015_1451, PI2015_1516.
* Pyruvate => Phosphoenolpyruvate. ATP + Pyruvate + H2O <=> AMP + Phosphoenolpyruvate + Orthophosphate (R00199, EC 2.7.9.2). Catalysed by pyruvate, water dikinase: PI2015_3645.
* beta-D-Glucose 6-phosphate => D-Glucono-1,5-lactone 6-phosphate. beta-D-Glucose 6-phosphate + NADP+ <=> D-Glucono-1,5-lactone 6-phosphate + NADPH + H+ (R02736, EC 1.1.1.363, 1.1.1.49). Catalysed by glucose-6-phosphate 1-dehydrogenase: PI2015_1824.
* beta-D-Glucose 6-phosphate => D-Glucono-1,5-lactone 6-phosphate. beta-D-Glucose 6-phosphate + NAD+ <=> D-Glucono-1,5-lactone 6-phosphate + NADH + H+ (R10907, EC 1.1.1.363). Catalysed by glucose-6-phosphate 1-dehydrogenase: PI2015_1824.
* Acetyl phosphate <=> Acetyl-CoA. Acetyl-CoA + Orthophosphate <=> CoA + Acetyl phosphate (R00230, EC 2.3.1.8). Catalysed by phosphate acetyltransferase: PI2015_1318.
* 2-Dehydro-3-deoxy-D-gluconate => 2-Dehydro-3-deoxy-6-phospho-D-gluconate. ATP + 2-Dehydro-3-deoxy-D-gluconate <=> ADP + 2-Dehydro-3-deoxy-6-phospho-D-gluconate (R01541, EC 2.7.1.45). Catalysed by 2-dehydro-3-deoxygluconokinase: PI2015_1884.
* O-Acetyl-L-serine + Hydrogen sulfide => L-Cysteine. O-Acetyl-L-serine + Hydrogen sulfide <=> L-Cysteine + Acetate (R00897, EC 2.5.1.47). Catalysed by cysteine synthase: PI2015_1103.
* (Z)-But-2-ene-1,2,3-tricarboxylate <=> (2S,3R)-3-Hydroxybutane-1,2,3-tricarboxylate. (2S,3R)-3-Hydroxybutane-1,2,3-tricarboxylate <=> (Z)-But-2-ene-1,2,3-tricarboxylate + H2O (R04425, EC 4.2.1.99). Catalysed by aconitate hydratase 2 / 2-methylisocitrate dehydratase: PI2015_1276.
* Pyruvate => Acetyl-CoA. Pyruvate + CoA + NAD+ <=> Acetyl-CoA + CO2 + NADH + H+ (R00209, EC 1.2.1.104). Catalysed by dihydrolipoyl dehydrogenase: PI2015_2243, PI2015_2640.
* Crotonoyl-CoA => Butanoyl-CoA. Butanoyl-CoA + NAD+ <=> Crotonoyl-CoA + NADH + H+ (R01171, EC 1.3.1.44). Catalysed by enoyl-[acyl-carrier protein] reductase / trans-2-enoyl-CoA reductase (NAD+): PI2015_0825.
* 2-Oxoglutarate => Succinyl-CoA. 2-Oxoglutarate + CoA + NAD+ <=> Succinyl-CoA + CO2 + NADH + H+ (R08549, EC 1.2.1.105). Catalysed by 2-oxoglutarate dehydrogenase E1 component: PI2015_1565; dihydrolipoyl dehydrogenase: PI2015_2243, PI2015_2640.
* alpha-D-Glucose 6-phosphate <=> beta-D-Fructose 6-phosphate (R02740, EC 5.3.1.9). Catalysed by glucose-6-phosphate isomerase: PI2015_1825.
* L-Serine => Ammonia + Pyruvate. L-Serine <=> Pyruvate + Ammonia (R00220, EC 4.3.1.19). Catalysed by threonine dehydratase: PI2015_0254.
* Formaldehyde => Formate. S-Formylglutathione + H2O <=> Formate + Glutathione (R00527, EC 3.1.2.12). Catalysed by S-formylglutathione hydrolase: PI2015_1378.
* Formaldehyde => Formate. S-(Hydroxymethyl)glutathione + NAD+ <=> S-Formylglutathione + NADH + H+ (R06983, EC 1.1.1.284). Catalysed by S-(hydroxymethyl)glutathione dehydrogenase / alcohol dehydrogenase: PI2015_1379.

[Other genes on the map]
* PI2015_1250: Methylisocitrate lyase [K03417; EC 4.1.3.30]

Name of this pathway: Carbon metabolism - Pseudoalteromonas issachenkonii
KEGG pathway pia01200
Class: Pathway map

[Modules complete in this genome]
* Cysteine biosynthesis, serine => cysteine (M00021)
* Citrate cycle, first carbon oxidation, oxaloacetate => 2-oxoglutarate (M00010)
* Citrate cycle, second carbon oxidation, 2-oxoglutarate => oxaloacetate (M00011)
* Glyoxylate cycle (M00012)
* Glycolysis, core module involving three-carbon compounds (M00002)
* Glycolysis (Embden-Meyerhof pathway), glucose => pyruvate (M00001)
* Pentose phosphate pathway, non-oxidative phase, fructose-6P => ribose-5P (M00007)
* Entner-Doudoroff pathway, glucose-6P => glyceraldehyde-3P + pyruvate (M00008)
* Phosphate acetyltransferase-acetate kinase pathway, acetyl-CoA => acetate (M00579)
* Methylcitrate cycle (M00982)
